AGORA2 Salmonella enterica subsp enterica serovar Enteritidis str 639016 6: Histidine metabolism
Organism: Salmonella enterica subsp enterica serovar Enteritidis str 639016 6
17 reactions and 15 genes.

1. ATP phosphoribosyltransferase (ATPPRT), EC 2.4.2.17
   ATP + 5-Phospho-alpha-D-ribose 1-diphosphate -> Diphosphate + 1-(5-Phosphoribosyl)-ATP  (cytosol)
   Genes: 887065.3.3099_1.peg

2. phosphoribosyl-ATP pyrophosphatase (PRATPP), EC 3.6.1.31
   Water + 1-(5-Phosphoribosyl)-ATP -> proton + Diphosphate + 1-(5-Phosphoribosyl)-AMP  (cytosol)
   Genes: 887065.3.3106_5_4.peg

3. phosphoribosyl-AMP cyclohydrolase (PRAMPC), EC 3.5.4.19
   Water + 1-(5-Phosphoribosyl)-AMP -> 1-(5-Phosphoribosyl)-5-[(5-phosphoribosylamino)methylideneamino]imidazole-4-carboxamide  (cytosol)
   Genes: 887065.3.3106_5_4.peg

4. 1-(5-phosphoribosyl)-5-[(5-phosphoribosylamino)methylideneamino)imidazole-4-carboxamide isomerase (PRMICI), EC 5.3.1.16
   1-(5-Phosphoribosyl)-5-[(5-phosphoribosylamino)methylideneamino]imidazole-4-carboxamide <-> 5-[(5-phospho-1-deoxyribulos-1-ylamino)methylideneamino]-1-(5-phosphoribosyl)imidazole-4-carboxamide  (cytosol)
   Genes: 887065.3.3104_6.peg

5. Imidazole-glycerol-3-phosphate synthase (IG3PS), EC 2.4.2.-
   L-glutamine + 5-[(5-phospho-1-deoxyribulos-1-ylamino)methylideneamino]-1-(5-phosphoribosyl)imidazole-4-carboxamide -> 5-Amino-1-(5-Phospho-D-ribosyl)imidazole-4-carboxamide + D-erythro-1-(Imidazol-4-yl)glycerol 3-phosphate + L-glutamate + proton  (cytosol)
   Genes: 887065.3.3103_7.peg

6. imidazoleglycerol-phosphate dehydratase (IGPDH), EC 4.2.1.19
   D-erythro-1-(Imidazol-4-yl)glycerol 3-phosphate -> Water + 3-(Imidazol-4-yl)-2-oxopropyl phosphate  (cytosol)
   Genes: 887065.3.3102_11_8.peg

7. Histidinol-phosphate aminotransferase (EC 2.6.1.9) (HSTPTr)
   2-Oxoglutarate + L-Histidinol phosphate <-> L-glutamate + 3-(Imidazol-4-yl)-2-oxopropyl phosphate  (cytosol)
   Genes: 887065.3.3101_9.peg

8. histidinol-phosphatase (HISTP), EC 3.1.3.15
   Water + L-Histidinol phosphate -> L-Histidinol + hydrogenphosphate  (cytosol)
   Genes: 887065.3.3102_11_8.peg

9. histidinol dehydrogenase (HISTD), EC 1.1.1.23
   Water + L-Histidinol + 2 Nicotinamide adenine dinucleotide -> 3 proton + L-histidine + 2 Nicotinamide adenine dinucleotide - reduced  (cytosol)
   Genes: 887065.3.3100_15.peg

10. Histidase (HISD), EC 4.3.1.3
   L-histidine -> Ammonium + Urocanate  (cytosol)
   Genes: SEEE0166_RS42975

11. Urocanase (URCN), EC 4.2.1.49
   Water + Urocanate -> 4-Imidazolone-5-propanoate  (cytosol)
   Genes: SEEE0166_RS42980

12. Imidazolonepropionase (IZPN), EC 3.5.2.7
   4-Imidazolone-5-propanoate + Water -> N-Formimidoyl-L-glutamate + proton  (cytosol)
   Genes: SEEE0166_RS42995

13. formimidoylglutamase (FGLU), EC 3.5.3.8
   N-Formimidoyl-L-glutamate + Water + proton -> Formamide + L-glutamate  (cytosol)
   Genes: SEEE0166_RS42990

14. L-histidinol:NAD+ oxidoreductase (HISTDOX)
   L-Histidinol + Nicotinamide adenine dinucleotide <-> proton + L-Histidinal + Nicotinamide adenine dinucleotide - reduced  (cytosol)
   Genes: SEEE0166_RS38675

15. L-histidinal:NAD+ oxidoreductase (HISTLOX)
   Water + L-Histidinal + Nicotinamide adenine dinucleotide -> 2 proton + L-histidine + Nicotinamide adenine dinucleotide - reduced  (cytosol)
   Genes: SEEE0166_RS38675

16. Imidazole Acetaldeyde Dehydrogenase (IMACTD), EC 1.2.1.3
   Water + imidazole-4-acetaldehyde + Nicotinamide adenine dinucleotide -> 2 proton + imidazol-4-ylacetate + Nicotinamide adenine dinucleotide - reduced  (cytosol)
   Genes: SEEE0166_RS36615

17. iad[c] amidohydrolase (INHINDH), EC 3.5.1.4
   Water + Indole-3-acetamide -> indole-3-acetate + Ammonium  (cytosol)
   Genes: SEEE0166_RS45970 or SEEE0166_RS44425

Genes: 887065.3.3099_1.peg, SEEE0166_RS42990, SEEE0166_RS42975, 887065.3.3100_15.peg, SEEE0166_RS38675, 887065.3.3102_11_8.peg, 887065.3.3101_9.peg, 887065.3.3103_7.peg, SEEE0166_RS36615, SEEE0166_RS45970, SEEE0166_RS44425, SEEE0166_RS42995, 887065.3.3106_5_4.peg, 887065.3.3104_6.peg, SEEE0166_RS42980